# 1-Acyl-sn-glycero-3-phosphoglycerol (N-C18:0) metabolism (SMP0698672)

Organism: Morganella morganii
Category: Metabolite Pathway / Metabolic
Propagated by homology from SMP0653507

## Description
The metabolism of 1-Acyl-sn-glycero-3-phosphoethanolamine compounds represents a tightly coordinated sequence of biosynthetic and degradative processes that connect lipid metabolism with central carbon pathways such as glycolysis. The pathway typically begins with the formation of glycerol 3-phosphate, generated through the NADPH-dependent reduction of dihydroxyacetone phosphate (DHAP) by glycerol-3-phosphate dehydrogenase, linking the lipid pathway to glycolytic intermediates. This glycerol 3-phosphate then serves as a foundational scaffold for phospholipid biosynthesis. In the first acylation step, glycerol-3-phosphate acyltransferase transfers an acyl group from a corresponding acyl-CoA (such as lauroyl-, myristoyl-, or palmitoyl-CoA) to the sn-1 position, producing a lysophosphatidic acid (LysoPA) species. A second acyl chain, typically unsaturated, is added at the sn-2 position by 1-acylglycerol-3-phosphate O-acyltransferase, forming a fully acylated phosphatidic acid (PA). This PA is then activated by CDP-diglyceride synthetase using cytidine triphosphate (CTP) to yield CDP-diacylglycerol (CDP-DG), a key intermediate in the biosynthesis of phospholipids. Through the action of phosphatidylserine synthase, L-serine is incorporated to form phosphatidylserine (PS), which is subsequently decarboxylated by phosphatidylserine decarboxylase to produce phosphatidylethanolamine (PE). This PE can then undergo N-acylation of its ethanolamine headgroup, catalyzed by phospholipase A1, which transfers an additional acyl group (often saturated) from an acyl-CoA to form 1-Acyl-sn-glycero-3-phosphoethanolamine (N-acyl-PE). At this point, the N-acyl-PE molecule may function as a membrane-associated signaling or structural lipid. However, it can also be routed back into central metabolism. Glycerophosphoryl diester phosphodiesterase hydrolyzes the compound to yield 1-acyl-sn-glycerol 3-phosphate, ethanolamine, and a proton. The liberated ethanolamine is further catabolized by ethanolamine ammonia-lyase, which converts it into acetaldehyde and ammonia. Acetaldehyde is then oxidized by acetaldehyde dehydrogenase in the presence of NAD⁺ and Coenzyme A to form acetyl-CoA, a core metabolic intermediate that feeds directly into the TCA cycle or glycolysis via the acetyl-CoA.